KBase model GCF_000218875.1: Sulfur metabolism
Organism: Zymomonas mobilis subsp. pomaceae ATCC 29192
3 reactions and 3 genes.
The model file names no subsystems; reactions are grouped by the subsystem or pathway that their identifiers have in BiGG, VMH, KEGG or MetaCyc, so a group may be only a fragment of its pathway.

1. AMP,sulfite:thioredoxin-disulfide oxidoreductase(adenosine-5'-phosphosulfate-forming), EC 1.8.4.10
   APS + trdrd → AMP + H+ + Sulfite + trdox  (cytosol)
   Genes: ZYMOP_RS05580

2. hydrogen-sulfide:NADP+ oxidoreductase, EC 1.8.1.2, 1.8.2.2
   3 H2O + 3 NADP + H2S ⇌ 3 NADPH + 3 H+ + Sulfite  (cytosol)
   Genes: ZYMOP_RS05575 and ZYMOP_RS05570

3. adenosine 3',5'-bisphosphate,sulfite:oxidized-thioredoxin oxidoreductase (3'-phosphoadenosine-5'-phosphosulfate -forming), EC 1.8.4.8
   3-phosphoadenylylsulfate + trdrd → Adenosine 3-5-bisphosphate + H+ + Sulfite + trdox  (cytosol)
   Genes: ZYMOP_RS05580

Genes: ZYMOP_RS05580, ZYMOP_RS05575, ZYMOP_RS05570